A KEGG organism pathway
Organism: Rhizobium indigoferae (Prokaryotes > Bacteria > Alphaproteobacteria > Rhizobium)
Genes are placed on KEGG's reference pathway by orthology. The organism may not use every step.
Only part of this genome's gene assignments is listed here. (part 2 of 2)

Reaction sequence 13 (genes listed for only part of it)
(6) Precorrin 5 => Precorrin 6X. Precorrin 6X + Acetate + S-Adenosyl-L-homocysteine <=> Precorrin 5 + S-Adenosyl-L-methionine + H2O (R05219, EC 2.1.1.152). Catalysed by precorrin-6A synthase: cobF (U5G49_005288).
(7) Precorrin 6X => Precorrin 6Y. Reaction R05150.
(8) Precorrin 6Y => Precorrin 8X. 2 S-Adenosyl-L-methionine + Precorrin 6Y <=> 2 S-Adenosyl-L-homocysteine + Precorrin 8X + CO2 (R05149, EC 2.1.1.132). Catalysed by precorrin-6B C5,15-methyltransferase / cobalt-precorrin-6B C5,C15-methyltransferase: cbiE (U5G49_005294).
(9) Precorrin 8X => Hydrogenobyrinate. Reaction R05177.
(10) Hydrogenobyrinate => Hydrogenobyrinate a,c diamide. Hydrogenobyrinate + 2 L-Glutamine + 2 ATP + 2 H2O <=> Hydrogenobyrinate a,c diamide + 2 Orthophosphate + 2 L-Glutamate + 2 ADP (R05224, EC 6.3.5.9). Catalysed by cobyrinic acid a,c-diamide synthase: U5G49_002373.
(11) Hydrogenobyrinate a,c diamide => Cob(II)yrinate a,c diamide. Hydrogenobyrinate a,c diamide + Cobalt ion + ATP + H2O <=> Cob(II)yrinate a,c diamide + Orthophosphate + ADP + H+ (R05227, EC 6.6.1.2). Catalysed by cobaltochelatase CobN: cobN (U5G49_002381); cobaltochelatase CobS: cobS (U5G49_004004); cobaltochelatase CobT: cobT (U5G49_004003).

Reaction sequence 14
(1) L-Glutamine => Carbamoyl phosphate. 2 ATP + L-Glutamine + HCO3- + H2O <=> 2 ADP + Orthophosphate + L-Glutamate + Carbamoyl phosphate (R00575, EC 6.3.5.5). Catalysed by carbamoyl-phosphate synthase large subunit: carB (U5G49_003084); carbamoyl-phosphate synthase small subunit: carA (U5G49_003075).
(2) Carbamoyl phosphate => N-Carbamoyl-L-aspartate. Carbamoyl phosphate + L-Aspartate <=> Orthophosphate + N-Carbamoyl-L-aspartate (R01397, EC 2.1.3.2). Catalysed by aspartate carbamoyltransferase catalytic subunit: U5G49_001438.
(3) N-Carbamoyl-L-aspartate => (S)-Dihydroorotate. (S)-Dihydroorotate + H2O <=> N-Carbamoyl-L-aspartate (R01993, EC 3.5.2.3). Catalysed by dihydroorotase: pyrC (U5G49_000123), U5G49_001437.
(4) (S)-Dihydroorotate => Orotate. (S)-Dihydroorotate + Quinone <=> Orotate + Hydroquinone (R01868, EC 1.3.5.2). Catalysed by dihydroorotate dehydrogenase: U5G49_000207.
(5) Orotate + 5-Phospho-alpha-D-ribose 1-diphosphate => Orotidine 5'-phosphate. Orotidine 5'-phosphate + Diphosphate <=> Orotate + 5-Phospho-alpha-D-ribose 1-diphosphate (R01870, EC 2.4.2.10). Catalysed by orotate phosphoribosyltransferase: U5G49_000130.
(6) Orotidine 5'-phosphate => UMP. Orotidine 5'-phosphate <=> UMP + CO2 (R00965, EC 4.1.1.23). Catalysed by orotidine-5'-phosphate decarboxylase: pyrF (U5G49_004708).

Reaction sequence 15 (genes listed for only part of it)
(1) L-Glutamyl-tRNA(Glu) => (S)-4-Amino-5-oxopentanoate. Reaction R04109.
(2) (S)-4-Amino-5-oxopentanoate => 5-Aminolevulinate. Reaction R02272.
(3) 5-Aminolevulinate => Porphobilinogen. Reaction R00036 (hemB), as in step 4 of reaction sequence 11.
(4) Porphobilinogen => Hydroxymethylbilane. Reaction R00084 (hemC), as in step 5 of reaction sequence 11.
(5) Hydroxymethylbilane => Uroporphyrinogen III. Reaction R03165 (U5G49_004131), as in step 6 of reaction sequence 11.
(6) Uroporphyrinogen III => Precorrin 2. Reaction R03194 (cysG, cobA), as in step 1 of reaction sequence 13.
(7) Precorrin 2 => Sirohydrochlorin. Precorrin 2 + NAD+ <=> Sirohydrochlorin + NADH + H+ (R03947, EC 1.3.1.76). Catalysed by uroporphyrin-III C-methyltransferase / precorrin-2 dehydrogenase / sirohydrochlorin ferrochelatase: cysG.
(8) Sirohydrochlorin => Siroheme. Siroheme + 2 H+ <=> Fe2+ + Sirohydrochlorin (R02864, EC 4.99.1.4). Catalysed by uroporphyrin-III C-methyltransferase / precorrin-2 dehydrogenase / sirohydrochlorin ferrochelatase: cysG.

Reaction sequence 16 (genes listed for only part of it)
(1) Chorismate <=> 4-Hydroxybenzoate. Reaction R01302.
(2) 4-Hydroxybenzoate + all-trans-Polyprenyl diphosphate => 4-Hydroxy-3-polyprenylbenzoate. all-trans-Polyprenyl diphosphate + 4-Hydroxybenzoate <=> 4-Hydroxy-3-polyprenylbenzoate + Diphosphate (R05000, EC 2.5.1.39). Catalysed by 4-hydroxybenzoate polyprenyltransferase: ubiA (U5G49_000583), ubiA (U5G49_002542).
(3) 4-Hydroxy-3-polyprenylbenzoate => 2-Polyprenylphenol. Reaction R04985.
(4) 2-Polyprenylphenol => 2-Polyprenyl-6-hydroxyphenol. Reaction R08768.
(5) 2-Polyprenyl-6-hydroxyphenol => 2-Polyprenyl-6-methoxyphenol. 2-Polyprenyl-6-hydroxyphenol + S-Adenosyl-L-methionine <=> 2-Polyprenyl-6-methoxyphenol + S-Adenosyl-L-homocysteine (R08769, EC 2.1.1.222). Catalysed by 2-polyprenyl-6-hydroxyphenyl methylase / 3-demethylubiquinone-9 3-methyltransferase: ubiG (U5G49_003937).
(6) 2-Polyprenyl-6-methoxyphenol => 2-Methoxy-6-all-trans-polyprenyl-1,4-benzoquinol. Reaction R12658.
(7) 2-Methoxy-6-all-trans-polyprenyl-1,4-benzoquinol => 5-Methoxy-2-methyl-3-(all-trans-polyprenyl)benzene-1,4-diol. S-Adenosyl-L-methionine + 2-Methoxy-6-all-trans-polyprenyl-1,4-benzoquinol <=> S-Adenosyl-L-homocysteine + 5-Methoxy-2-methyl-3-(all-trans-polyprenyl)benzene-1,4-diol (R09737, EC 2.1.1.201). Catalysed by demethylmenaquinone methyltransferase / 2-methoxy-6-polyprenyl-1,4-benzoquinol methylase: ubiE (U5G49_004766).
(8) 5-Methoxy-2-methyl-3-(all-trans-polyprenyl)benzene-1,4-diol => 3-Demethylubiquinol. 5-Methoxy-2-methyl-3-(all-trans-polyprenyl)benzene-1,4-diol + Reduced acceptor + Oxygen <=> 3-Demethylubiquinol + Acceptor + H2O (R12067, EC 1.14.99.60). Catalysed by 3-demethoxyubiquinol 3-hydroxylase: U5G49_002544.
(9) 3-Demethylubiquinol => Ubiquinol. S-Adenosyl-L-methionine + 3-Demethylubiquinol <=> S-Adenosyl-L-homocysteine + Ubiquinol (R12657, EC 2.1.1.64). Catalysed by 2-polyprenyl-6-hydroxyphenyl methylase / 3-demethylubiquinone-9 3-methyltransferase: ubiG.

Reaction sequence 17 (genes listed for only part of it)
(1) D-Erythrose 4-phosphate <=> 4-Phospho-D-erythronate. Reaction R01825.
(2) 4-Phospho-D-erythronate <=> 2-Oxo-3-hydroxy-4-phosphobutanoate. Reaction R04210.
(3) 2-Oxo-3-hydroxy-4-phosphobutanoate <=> O-Phospho-4-hydroxy-L-threonine. O-Phospho-4-hydroxy-L-threonine + 2-Oxoglutarate <=> 2-Oxo-3-hydroxy-4-phosphobutanoate + L-Glutamate (R05085, EC 2.6.1.52). Catalysed by phosphoserine aminotransferase: U5G49_003574.
(4) O-Phospho-4-hydroxy-L-threonine => 2-Amino-3-oxo-4-phosphonooxybutyrate. O-Phospho-4-hydroxy-L-threonine + NAD+ <=> 2-Amino-3-oxo-4-phosphonooxybutyrate + NADH + H+ (R05681, EC 1.1.1.262). Catalysed by 4-hydroxythreonine-4-phosphate dehydrogenase: pdxA (U5G49_001244).
(5) 2-Amino-3-oxo-4-phosphonooxybutyrate => 3-Amino-2-oxopropyl phosphate. 2-Amino-3-oxo-4-phosphonooxybutyrate <=> 3-Amino-2-oxopropyl phosphate + CO2 (R07406, EC 1.1.1.262). Catalysed by 4-hydroxythreonine-4-phosphate dehydrogenase: pdxA.
(6) 3-Amino-2-oxopropyl phosphate => Pyridoxine phosphate. 3-Amino-2-oxopropyl phosphate + 1-Deoxy-D-xylulose 5-phosphate <=> Pyridoxine phosphate + Orthophosphate + 2 H2O (R05838, EC 2.6.99.2). Catalysed by pyridoxine 5-phosphate synthase: U5G49_002758.
(7) Pyridoxine phosphate => Pyridoxal phosphate. Pyridoxine phosphate + Oxygen <=> Hydrogen peroxide + Pyridoxal phosphate (R00278, EC 1.4.3.5). Catalysed by pyridoxamine 5'-phosphate oxidase: pdxH (U5G49_000625), U5G49_000789.

Reaction sequence 18 (genes listed for only part of it)
(1) L-Aspartate => Iminoaspartate. Reaction R00481 or R07410 or R07407.
(2) Iminoaspartate => Quinolinate. Quinolinate + 2 H2O + Orthophosphate <=> Iminoaspartate + Glycerone phosphate (R04292, EC 2.5.1.72). Catalysed by quinolinate synthase: nadA (U5G49_005303).
(3) Quinolinate => Nicotinate D-ribonucleotide. Nicotinate D-ribonucleotide + Diphosphate + CO2 <=> Quinolinate + 5-Phospho-alpha-D-ribose 1-diphosphate (R03348, EC 2.4.2.19). Catalysed by nicotinate-nucleotide pyrophosphorylase (carboxylating): nadC (U5G49_004770).
(4) Nicotinate D-ribonucleotide => Deamino-NAD+. ATP + Nicotinate D-ribonucleotide <=> Diphosphate + Deamino-NAD+ (R03005, EC 2.7.7.18). Catalysed by nicotinate-nucleotide adenylyltransferase: U5G49_004324.
(5) Deamino-NAD+ => NAD+. ATP + Deamino-NAD+ + Ammonia <=> AMP + Diphosphate + NAD+ (R00189, EC 6.3.1.5). Catalysed by NAD+ synthase: nadE (U5G49_000977), U5G49_002235.

Reaction sequence 19 (genes listed for only part of it)
(1) L-Valine <=> 3-Methyl-2-oxobutanoic acid. L-Valine + 2-Oxoglutarate <=> 3-Methyl-2-oxobutanoic acid + L-Glutamate (R01214, EC 2.6.1.42). Catalysed by branched-chain amino acid aminotransferase: U5G49_000972, U5G49_002735.
(2) 3-Methyl-2-oxobutanoic acid => 2-Dehydropantoate. Reaction R01226.
(3) 2-Dehydropantoate => (R)-Pantoate. (R)-Pantoate + NADP+ <=> 2-Dehydropantoate + NADPH + H+ (R02472, EC 1.1.1.169). Catalysed by 2-dehydropantoate 2-reductase: U5G49_001512.
(4) New starting compound: L-Aspartate => beta-Alanine. Reaction R00489.
(5) (R)-Pantoate + beta-Alanine => Pantothenate. ATP + (R)-Pantoate + beta-Alanine <=> AMP + Diphosphate + Pantothenate (R02473, EC 6.3.2.1). Catalysed by pantoate--beta-alanine ligase: panC (U5G49_005440).

Reaction sequence 20 (genes listed for only part of it)
(1) Glycine + NAD+ => ADP-5-ethyl-4-methylthiazole-2-carboxylate. Reaction R12026.
(2) ADP-5-ethyl-4-methylthiazole-2-carboxylate => 2-(2-Carboxy-4-methylthiazol-5-yl)ethyl phosphate. Reaction R10711.
(3) New starting compound: Aminoimidazole ribotide => 4-Amino-2-methyl-5-(phosphooxymethyl)pyrimidine. Aminoimidazole ribotide + S-Adenosyl-L-methionine <=> 4-Amino-2-methyl-5-(phosphooxymethyl)pyrimidine + 5'-Deoxyadenosine + L-Methionine + Formate + CO (R03472, EC 4.1.99.17). Catalysed by phosphomethylpyrimidine synthase: thiC (U5G49_006206).
(4) 4-Amino-2-methyl-5-(phosphooxymethyl)pyrimidine => 4-Amino-5-hydroxymethyl-2-methylpyrimidine diphosphate. ATP + 4-Amino-2-methyl-5-(phosphooxymethyl)pyrimidine <=> ADP + 4-Amino-5-hydroxymethyl-2-methylpyrimidine diphosphate (R04509, EC 2.7.4.7). Catalysed by hydroxymethylpyrimidine/phosphomethylpyrimidine kinase: thiD (U5G49_004961).
(5) 4-Amino-5-hydroxymethyl-2-methylpyrimidine diphosphate + 2-(2-Carboxy-4-methylthiazol-5-yl)ethyl phosphate => Thiamin monophosphate. 4-Amino-5-hydroxymethyl-2-methylpyrimidine diphosphate + 2-(2-Carboxy-4-methylthiazol-5-yl)ethyl phosphate <=> Thiamin monophosphate + Diphosphate + CO2 (R10712, EC 2.5.1.3). Catalysed by thiamine-phosphate pyrophosphorylase: U5G49_003654.
(6) Thiamin monophosphate => Thiamin diphosphate. Reaction R00617.

Further reactions
  Cobalt-precorrin 4 => Cobalt-precorrin 5A. Cobalt-precorrin 4 + S-Adenosyl-L-methionine <=> Cobalt-precorrin 5A + S-Adenosyl-L-homocysteine (R05810, EC 2.1.1.271). Catalysed by precorrin-4/cobalt-precorrin-4 C11-methyltransferase: cobM.
  Cobalt-precorrin 5A => Cobalt-precorrin 5B. Cobalt-precorrin 5A + H2O <=> Cobalt-precorrin 5B + Acetaldehyde (R07772, EC 3.7.1.12). Catalysed by cobalt-precorrin 5A hydrolase: U5G49_002376.
  Cobalt-dihydro-precorrin 6 => Cobalt-precorrin 7. Cobalt-dihydro-precorrin 6 + S-Adenosyl-L-methionine <=> Cobalt-precorrin 7 + S-Adenosyl-L-homocysteine + CO2 (R07774, EC 2.1.1.196). Catalysed by precorrin-6B C5,15-methyltransferase / cobalt-precorrin-6B C5,C15-methyltransferase: cbiE.
  Cobalt-precorrin 7 => Cobalt-precorrin 8. Cobalt-precorrin 7 + S-Adenosyl-L-methionine <=> Cobalt-precorrin 8 + S-Adenosyl-L-homocysteine (R07775, EC 2.1.1.289). Catalysed by precorrin-6B C5,15-methyltransferase / cobalt-precorrin-6B C5,C15-methyltransferase: cbiE.
  Cobyrinate => Cob(II)yrinate a,c diamide. Cobyrinate + 2 L-Glutamine + 2 ATP + 2 H2O <=> Cob(II)yrinate a,c diamide + 2 L-Glutamate + 2 ADP + 2 Orthophosphate (R05815, EC 6.3.5.11). Catalysed by cobyrinic acid a,c-diamide synthase: U5G49_002373.
  Demethylmenaquinol => Menaquinol. Demethylmenaquinol + S-Adenosyl-L-methionine <=> Menaquinol + S-Adenosyl-L-homocysteine (R09736, EC 2.1.1.163). Catalysed by demethylmenaquinone methyltransferase / 2-methoxy-6-polyprenyl-1,4-benzoquinol methylase: ubiE.
  Coproporphyrin III => Fe-coproporphyrin III. Fe-coproporphyrin III + 2 H+ <=> Coproporphyrin III + Fe2+ (R11329, EC 4.99.1.9). Catalysed by protoporphyrin/coproporphyrin ferrochelatase: hemH.
  Glycine => Iminoglycine. Glycine + Oxygen <=> Iminoglycine + Hydrogen peroxide (R07463, EC 1.4.3.19). Catalysed by glycine oxidase: U5G49_003257.
  Glycine => 5-Aminolevulinate. Succinyl-CoA + Glycine <=> 5-Aminolevulinate + CoA + CO2 (R00830, EC 2.3.1.37). Catalysed by 5-aminolevulinate synthase: hemA (U5G49_004034).
  D-Glucose 1-phosphate => UDP-glucose. UTP + D-Glucose 1-phosphate <=> Diphosphate + UDP-glucose (R00289, EC 2.7.7.9). Catalysed by UTP--glucose-1-phosphate uridylyltransferase: galU (U5G49_003697).
  UDP-glucose => UDP-glucuronate. UDP-glucose + H2O + 2 NAD+ <=> UDP-glucuronate + 2 NADH + 2 H+ (R00286, EC 1.1.1.22). Catalysed by UDPglucose 6-dehydrogenase: U5G49_003332.
  L-Gulonate => L-Gulono-1,4-lactone. L-Gulono-1,4-lactone + H2O <=> L-Gulonate (R02933, EC 3.1.1.17). Catalysed by gluconolactonase: U5G49_003862.
  Thiamin monophosphate => Thiamine. Thiamin monophosphate + H2O <=> Thiamine + Orthophosphate (R02135, EC 3.1.3.1). Catalysed by alkaline phosphatase: U5G49_004353.
  Thiamine => Thiamin diphosphate. ATP + Thiamine <=> AMP + Thiamin diphosphate (R00619, EC 2.7.6.2). Catalysed by thiamine pyrophosphokinase: U5G49_004258.
  3-Aminopropanal => beta-Alanine. 3-Aminopropanal + NAD+ + H2O <=> beta-Alanine + NADH + H+ (R00904, EC 1.2.1.3). Catalysed by aldehyde dehydrogenase (NAD+): U5G49_002298, U5G49_002846.
  Chorismate => 4-Amino-4-deoxychorismate. Chorismate + L-Glutamine <=> 4-Amino-4-deoxychorismate + L-Glutamate (R01716, EC 2.6.1.85). Catalysed by para-aminobenzoate synthetase component I: U5G49_003684.
  4-Amino-4-deoxychorismate => 4-Aminobenzoate. 4-Amino-4-deoxychorismate <=> 4-Aminobenzoate + Pyruvate (R05553, EC 4.1.3.38). Catalysed by 4-amino-4-deoxychorismate lyase: U5G49_003685.
  Phylloquinone => Phylloquinol. Phylloquinone + NADH + H+ <=> Phylloquinol + NAD+ (R03816, EC 1.6.5.2). Catalysed by NAD(P)H dehydrogenase (quinone): U5G49_002441; NAD(P)H dehydrogenase (quinone): wrbA (U5G49_001566); NAD(P)H dehydrogenase (quinone): U5G49_002757.
  Heme => Heme O. Heme + H2O + trans,trans-Farnesyl diphosphate <=> Heme O + Diphosphate (R07411, EC 2.5.1.141). Catalysed by heme o synthase: U5G49_000636.
  Heme O => Heme A. Heme O + H2O + 2 Acceptor <=> Heme A + 2 Reduced acceptor (R07412, EC 1.17.99.9). Catalysed by heme a synthase: U5G49_001354.
  GTP => 7,8-Dihydroneopterin 3'-triphosphate. GTP + H2O <=> 7,8-Dihydroneopterin 3'-triphosphate + Formate (R00424, EC 3.5.4.16). Catalysed by GTP cyclohydrolase IA: folE.
  7,8-Dihydroneopterin 3'-triphosphate => 6-Pyruvoyltetrahydropterin. 7,8-Dihydroneopterin 3'-triphosphate <=> 6-Pyruvoyltetrahydropterin + Triphosphate (R04286, EC 4.2.3.12). Catalysed by 6-pyruvoyltetrahydropterin/6-carboxytetrahydropterin synthase: queD (U5G49_003877).
  4-Methyl-5-(2-phosphooxyethyl)thiazole + 4-Amino-5-hydroxymethyl-2-methylpyrimidine diphosphate => Thiamin monophosphate. 4-Amino-5-hydroxymethyl-2-methylpyrimidine diphosphate + 4-Methyl-5-(2-phosphooxyethyl)thiazole <=> Diphosphate + Thiamin monophosphate (R03223, EC 2.5.1.3). Catalysed by thiamine-phosphate pyrophosphorylase: U5G49_003654.
  Menaquinone => Menaquinol. Menaquinone + H+ + NADH <=> Menaquinol + NAD+ (R02964, EC 1.6.5.2). Catalysed by NAD(P)H dehydrogenase (quinone): U5G49_002441; NAD(P)H dehydrogenase (quinone): wrbA; NAD(P)H dehydrogenase (quinone): U5G49_002757.
  NAD+ => NADP+. ATP + NAD+ <=> ADP + NADP+ (R00104, EC 2.7.1.23). Catalysed by NAD+ kinase: U5G49_001446.
  Dihydrofolate <=> Folate. Dihydrofolate + NAD+ <=> Folate + NADH + H+ (R02235, EC 1.5.1.3). Catalysed by dihydrofolate reductase: U5G49_002791.
  Folate => Tetrahydrofolate. Tetrahydrofolate + 2 NAD+ <=> Folate + 2 NADH + 2 H+ (R00937, EC 1.5.1.3). Catalysed by dihydrofolate reductase: U5G49_002791.
  Tetrahydrofolate <=> THF-L-glutamate. ATP + Tetrahydrofolate + L-Glutamate <=> ADP + Orthophosphate + THF-L-glutamate (R00942, EC 6.3.2.17). Catalysed by dihydrofolate synthase / folylpolyglutamate synthase: U5G49_000718, U5G49_004407.
  Folate => Tetrahydrofolate. Tetrahydrofolate + 2 NADP+ <=> Folate + 2 NADPH + 2 H+ (R00940, EC 1.5.1.3). Catalysed by dihydrofolate reductase: U5G49_002791.
  Dihydrofolate <=> Folate. Dihydrofolate + NADP+ <=> Folate + NADPH + H+ (R02236, EC 1.5.1.3). Catalysed by dihydrofolate reductase: U5G49_002791.
  UDP-glucuronate <=> UDP-D-galacturonate (R01385, EC 5.1.3.6). Catalysed by UDP-glucuronate 4-epimerase: U5G49_003343.
  Thiamine => 5-(2-Hydroxyethyl)-4-methylthiazole + 4-Amino-5-hydroxymethyl-2-methylpyrimidine. Thiamine + H2O <=> 4-Amino-5-hydroxymethyl-2-methylpyrimidine + 5-(2-Hydroxyethyl)-4-methylthiazole + H+ (R02133, EC 3.5.99.2). Catalysed by thiaminase (transcriptional activator TenA): tenA (U5G49_004639).
  4-Amino-5-hydroxymethyl-2-methylpyrimidine => 4-Amino-2-methyl-5-(phosphooxymethyl)pyrimidine. ATP + 4-Amino-5-hydroxymethyl-2-methylpyrimidine <=> ADP + 4-Amino-2-methyl-5-(phosphooxymethyl)pyrimidine (R03471, EC 2.7.1.49). Catalysed by hydroxymethylpyrimidine/phosphomethylpyrimidine kinase: thiD.
  5-(2-Hydroxyethyl)-4-methylthiazole => 4-Methyl-5-(2-phosphooxyethyl)thiazole. ATP + 5-(2-Hydroxyethyl)-4-methylthiazole <=> ADP + 4-Methyl-5-(2-phosphooxyethyl)thiazole (R04448, EC 2.7.1.50). Catalysed by hydroxyethylthiazole kinase: thiM (U5G49_004959).
  Enzyme N6-(dihydrolipoyl)lysine <=> Enzyme N6-(lipoyl)lysine. Enzyme N6-(dihydrolipoyl)lysine + NAD+ <=> Enzyme N6-(lipoyl)lysine + NADH + H+ (R07618, EC 1.8.1.4). Catalysed by dihydrolipoyl dehydrogenase: lpdA (U5G49_001820), lpdA (U5G49_004083), lpdA (U5G49_006611).
  Pyridoxal <=> Pyridoxal phosphate. ATP + Pyridoxal <=> ADP + Pyridoxal phosphate (R00174, EC 2.7.1.35). Catalysed by pyridoxine kinase: pdxY (U5G49_004359).
  L-Methionine => S-Adenosyl-L-methionine. Orthophosphate + Diphosphate + S-Adenosyl-L-methionine <=> ATP + L-Methionine + H2O (R00177, EC 2.5.1.6). Catalysed by S-adenosylmethionine synthetase: metK (U5G49_000015).
  Nicotinamide => Nicotinate. Nicotinamide + H2O <=> Nicotinate + Ammonia (R01268, EC 3.5.1.19). Catalysed by nicotinamidase/pyrazinamidase: pncA (U5G49_002925).
  Nicotinate => Nicotinate D-ribonucleotide. Nicotinate D-ribonucleotide + Diphosphate + ADP + Orthophosphate <=> Nicotinate + 5-Phospho-alpha-D-ribose 1-diphosphate + ATP + H2O + H+ (R01724, EC 6.3.4.21). Catalysed by nicotinate phosphoribosyltransferase: pncB (U5G49_004579).
  Cob(I)alamin => Cobamide coenzyme. ATP + Cob(I)alamin <=> Triphosphate + Cobamide coenzyme (R01492, EC 2.5.1.17). Catalysed by cob(I)alamin adenosyltransferase: U5G49_003972; cob(I)alamin adenosyltransferase: cobO.
  Pyridoxine <=> Pyridoxine phosphate. ATP + Pyridoxine <=> ADP + Pyridoxine phosphate (R01909, EC 2.7.1.35). Catalysed by pyridoxine kinase: pdxY.
  3-(4-Hydroxyphenyl)pyruvate => Homogentisate. 3-(4-Hydroxyphenyl)pyruvate + Oxygen <=> Homogentisate + CO2 (R02521, EC 1.13.11.27). Catalysed by 4-hydroxyphenylpyruvate dioxygenase: hppD (U5G49_001552).
  L-Cysteine => [Enzyme]-S-sulfanylcysteine. [Enzyme]-cysteine + L-Cysteine <=> [Enzyme]-S-sulfanylcysteine + L-Alanine (R07460, EC 2.8.1.7). Catalysed by cysteine desulfurase: U5G49_002131.
  Reduced FMN => Dimethylbenzimidazole. Reduced FMN + Oxygen <=> Dimethylbenzimidazole + D-Erythrose 4-phosphate + H2O (R09083, EC 1.13.11.79). Catalysed by 5,6-dimethylbenzimidazole synthase: bluB (U5G49_002229).
  7,8-Dihydrobiopterin => Tetrahydrobiopterin. Tetrahydrobiopterin + NADP+ <=> 7,8-Dihydrobiopterin + NADPH + H+ (R11765, EC 1.5.1.3). Catalysed by dihydrofolate reductase: U5G49_002791.
  THF-polyglutamate <=> THF-polyglutamate. ATP + THF-polyglutamate(n) + L-Glutamate <=> ADP + Orthophosphate + THF-polyglutamate(n+1) (R04241, EC 6.3.2.17). Catalysed by dihydrofolate synthase / folylpolyglutamate synthase: U5G49_000718, U5G49_004407.

This pathway is Biosynthesis of cofactors - Rhizobium indigoferae.
KEGG pathway rif01240

Modules complete in this genome
  Tetrahydrofolate biosynthesis, GTP => THF (M00126)
  Adenine ribonucleotide biosynthesis, IMP => ADP,ATP (M00049)
  Pyrimidine ribonucleotide biosynthesis, UMP => UDP/UTP,CDP/CTP (M00052)
  C1-unit interconversion, prokaryotes (M00140)
  Glutathione biosynthesis, glutamate => glutathione (M00118)
  Coenzyme A biosynthesis, pantothenate => CoA (M00120)
  Lipoic acid biosynthesis, plants and bacteria, octanoyl-ACP => dihydrolipoyl-E2/H (M00881)
  Molybdenum cofactor biosynthesis, GTP => molybdenum cofactor (M00880)
